One subsystem of 450.90 (emmamglass/PATHGENN), a genome-scale metabolic model of Legionella longbeachae: 20 reactions and 10 genes.
The model file names no subsystems; reactions are grouped by the subsystem or pathway that their identifiers have in BiGG, VMH, KEGG or MetaCyc, so a group may be only a fragment of its pathway.
Identifiers like llo:LLO_2480 are KEGG genes, often of other species, which seem to stand in for this genome's matching genes.

1. Trichloroethanol:NAD+ oxidoreductase, EC 1.1.1.1
   Chloral hydrate + NADH + H+ <=> Trichloroethanol + H2O + NAD  (cytosol)
   Genes: llo:LLO_2480 or esi:Exig_1536 or hya:HY04AAS1_1631 or efq:DR75_2149 or llo:LLO_1570 or rle:RL3344

2. glutathione-S-transferase, EC 2.5.1.18
   2,3-Epoxyaflatoxin B1 + GSH <=> Aflatoxin B1exo-8,9-epoxide-GSH  (cytosol)
   Genes: sjp:SJA_C1-19860 or hsi:BOX17_13615 or llo:LLO_1239 or calh:IJ00_09070

3. 1,1-Dichloroethylene-Epoxide:Glutathione S-(Chloroepoxyethyl)Transferase [2-(S-Glutathionyl)Acetyl-Chloride-Forming], EC 2.5.1.18
   2,2-Dichlorooxirane + GSH <=> 2-(S-Glutathionyl)acetyl chloride + H+ + Cl-  (cytosol)
   Genes: sjp:SJA_C1-19860 or hsi:BOX17_13615 or llo:LLO_1239 or calh:IJ00_09070

4. Trichloroethene:Glutathione S-(1,2-Dichlorovinyl)Transferase, EC 2.5.1.18
   TCE + GSH <=> DCVG + H+ + Cl-  (cytosol)
   Genes: sjp:SJA_C1-19860 or hsi:BOX17_13615 or llo:LLO_1239 or calh:IJ00_09070

5. 2-(S-Glutathionyl)Acetyl-Chloride:Glutathione 2-(S-Glutathionyl)Acetyltransferase, EC 2.5.1.18
   GSH + 2-(S-Glutathionyl)acetyl chloride <=> 2-(S-Glutathionyl)acetyl glutathione + H+ + Cl-  (cytosol)
   Genes: sjp:SJA_C1-19860 or hsi:BOX17_13615 or llo:LLO_1239 or calh:IJ00_09070

6. Chloroacetyl-Chloride:Glutathione S-Chloroacetyltransferase, EC 2.5.1.18
   Chloroacetyl chloride + GSH <=> S-(2-Chloroacetyl)glutathione + H+ + Cl-  (cytosol)
   Genes: sjp:SJA_C1-19860 or hsi:BOX17_13615 or llo:LLO_1239 or calh:IJ00_09070

7. 1-Nitro-5-Hydroxy-6-Glutathionyl-5,6-Dihydronaphthalene Glutathione-Lyase (Epoxide-Forming), EC 2.5.1.18
   1-Nitronaphthalene-5,6-oxide + GSH <=> 1-Nitro-5-hydroxy-6-glutathionyl-5,6-dihydronaphthalene  (cytosol)
   Genes: sjp:SJA_C1-19860 or hsi:BOX17_13615 or llo:LLO_1239 or calh:IJ00_09070

8. 1-Nitro-7-Hydroxy-8-Glutathionyl-7,8-Dihydronaphthalene Glutathione-Lyase (Epoxide-Forming), EC 2.5.1.18
   1-Nitronaphthalene-7,8-oxide + GSH <=> 1-Nitro-7-hydroxy-8-glutathionyl-7,8-dihydronaphthalene  (cytosol)
   Genes: sjp:SJA_C1-19860 or hsi:BOX17_13615 or llo:LLO_1239 or calh:IJ00_09070

9. 2,3-Dihydro-2-S-Glutathionyl-3-Hydroxy Bromobenzene Glutathione-Lyase (Epoxide-Forming), EC 2.5.1.18
   Bromobenzene-2,3-oxide + GSH <=> 2,3-Dihydro-2-S-glutathionyl-3-hydroxy bromobenzene  (cytosol)
   Genes: sjp:SJA_C1-19860 or hsi:BOX17_13615 or llo:LLO_1239 or calh:IJ00_09070

10. 7,8-dihydro-7-hydroxy-8-S-glutathionyl-benzo[a]pyrene hydrolase, EC 2.5.1.18
   Benzo[a]pyrene-cis-7,8-dihydrodiol + GSH <=> 7,8-Dihydro-7-hydroxy-8-S-glutathionyl-benzo[a]pyrene + H2O  (cytosol)
   Genes: sjp:SJA_C1-19860 or hsi:BOX17_13615 or llo:LLO_1239 or calh:IJ00_09070

11. (1S)-Hydroxy-(2S)-Glutathionyl-1,2-Dihydronaphthalene Glutathione-Lyase (Epoxide-Forming), EC 2.5.1.18
   (1S,2R)-Naphthalene epoxide + GSH <=> (1S)-Hydroxy-(2S)-glutathionyl-1,2-dihydronaphthalene  (cytosol)
   Genes: sjp:SJA_C1-19860 or hsi:BOX17_13615 or llo:LLO_1239 or calh:IJ00_09070

12. S-(2,2-Dichloro-1-Hydroxy)Ethyl-Glutathione 2,2-Dichloroacetaldehyde-Lyase (Glutathione-Forming), EC 2.5.1.18
   2,2-Dichloroacetaldehyde + GSH <=> S-(2,2-Dichloro-1-hydroxy)ethyl glutathione  (cytosol)
   Genes: sjp:SJA_C1-19860 or hsi:BOX17_13615 or llo:LLO_1239 or calh:IJ00_09070

13. 4,5-Dihydro-4-Hydroxy-5-S-Glutathionyl-Benzo[A]Pyrene Glutathione-Lyase (Epoxide-Forming), EC 2.5.1.18
   Benzo[a]pyrene-4,5-oxide + GSH <=> 4,5-Dihydro-4-hydroxy-5-S-glutathionyl-benzo[a]pyrene  (cytosol)
   Genes: sjp:SJA_C1-19860 or hsi:BOX17_13615 or llo:LLO_1239 or calh:IJ00_09070

14. 2-Bromoacetaldehyde:Glutathione S-(Formylmethyl)Transferase, EC 2.5.1.18
   2-Bromoacetaldehyde + GSH <=> HBr + S-(Formylmethyl)glutathione + H+  (cytosol)
   Genes: sjp:SJA_C1-19860 or hsi:BOX17_13615 or llo:LLO_1239 or calh:IJ00_09070

15. 1,2-Dibromoethane:Glutathione Ethylenetransferase, EC 2.5.1.18
   1,2-Dibromoethane + GSH <=> Glutathione episulfonium ion + H+ + 2 HBr  (cytosol)
   Genes: sjp:SJA_C1-19860 or hsi:BOX17_13615 or llo:LLO_1239 or calh:IJ00_09070

16. (1R)-Glutathionyl-(2R)-Hydroxy-1,2-Dihydronaphthalene Glutathione-Lyase (Epoxide-Forming), EC 2.5.1.18
   GSH + (1S,2R)-Naphthalene epoxide <=> (1R)-Glutathionyl-(2R)-hydroxy-1,2-dihydronaphthalene  (cytosol)
   Genes: sjp:SJA_C1-19860 or hsi:BOX17_13615 or llo:LLO_1239 or calh:IJ00_09070

17. 3,4-Dihydro-3-Hydroxy-4-S-Glutathionyl Bromobenzene Glutathione-Lyase (Epoxide-Forming), EC 2.5.1.18
   Bromobenzene-3,4-oxide + GSH <=> 3,4-Dihydro-3-hydroxy-4-S-glutathionyl bromobenzene  (cytosol)
   Genes: sjp:SJA_C1-19860 or hsi:BOX17_13615 or llo:LLO_1239 or calh:IJ00_09070

18. 1-Nitro-5-Glutathionyl-6-Hydroxy-5,6-Dihydronaphthalene Glutathione-Lyase (Epoxide-Forming), EC 2.5.1.18
   GSH + 1-Nitronaphthalene-5,6-oxide <=> 1-Nitro-5-glutathionyl-6-hydroxy-5,6-dihydronaphthalene  (cytosol)
   Genes: sjp:SJA_C1-19860 or hsi:BOX17_13615 or llo:LLO_1239 or calh:IJ00_09070

19. (1R)-Hydroxy-(2R)-Glutathionyl-1,2-Dihydronaphthalene Glutathione-Lyase (Epoxide-Forming), EC 2.5.1.18
   (1R,2S)-Naphthalene epoxide + GSH <=> (1R)-Hydroxy-(2R)-glutathionyl-1,2-dihydronaphthalene  (cytosol)
   Genes: sjp:SJA_C1-19860 or hsi:BOX17_13615 or llo:LLO_1239 or calh:IJ00_09070

20. 1-Nitro-7-Glutathionyl-8-Hydroxy-7,8-Dihydronaphthalene Glutathione-Lyase (Epoxide-Forming), EC 2.5.1.18
   GSH + 1-Nitronaphthalene-7,8-oxide <=> 1-Nitro-7-glutathionyl-8-hydroxy-7,8-dihydronaphthalene  (cytosol)
   Genes: sjp:SJA_C1-19860 or hsi:BOX17_13615 or llo:LLO_1239 or calh:IJ00_09070

Subsystem: Metabolism of xenobiotics by cytochrome P450